One carbon pool by folate in an organism or community that the file does not name
Subsystem of SRR9220163.asm1 (Gibbons-Lab/2021_microbiome_course_data), a genome-scale metabolic model of an organism or community that the file does not name. It holds 4 reactions and 2 genes.
The model file names no subsystems; reactions are grouped by the subsystem or pathway that their identifiers have in BiGG, VMH, KEGG or MetaCyc, so a group may be only a fragment of its pathway.

reaction | equation | compartment | EC | gene rule | PMID
Dihydrofolate reductase (NAD+) | 7,8-Dihydrofolate + H+ + NADH => NAD+ + 5,6,7,8-Tetrahydrofolate | cytosol | 1.5.1.3 | k141_48_105 | -
Glycine cleavage complex | S Aminomethyldihydrolipoylprotein CH6NS2X + 5,6,7,8-Tetrahydrofolate => Dihydrolipolprotein H2S2X + 5,10-Methylenetetrahydrofolate + Ammonium | cytosol | 2.1.2.10 | - | -
MRF | Reduced ferredoxin + 3 H+ + 5,10-Methylenetetrahydrofolate => 5-Methyltetrahydrofolate + Oxidized ferredoxin | cytosol | - | - | -
FGFT_1 | N1-(5-Phospho-D-ribosyl)glycinamide + H2O + 5,10-Methenyltetrahydrofolate => N2-Formyl-N1-(5-phospho-D-ribosyl)glycinamide + 2 H+ + 5,6,7,8-Tetrahydrofolate | cytosol | - | k141_49_40 | -